One subsystem of ModelinRefCondition_acmana (SystemsBioinformatics/cbmpy), a genome-scale metabolic model of an organism or community that the file does not name: 5 reactions.
The model file names no subsystems; reactions are grouped by the subsystem or pathway that their identifiers have in BiGG, VMH, KEGG or MetaCyc, so a group may be only a fragment of its pathway.

reaction | equation | compartment | EC | gene rule | PMID
homoserine O-trans-acetylase | Acetyl-CoA + L-Homoserine → CoA + O Acetyl L homoserine | cytosol | 2.3.1.31 | - | -
adenosylhomocysteinase | H2O + S-Adenosyl-L-homocysteine → Adenosine + L-Homocysteine | cytosol | 3.3.1.1 | - | -
methionine synthase irreversible | L-Homocysteine + 5-Methyltetrahydrofolate → H+ + 5,6,7,8-Tetrahydrofolate + L-Methionine | cytosol | 2.1.1.13 | - | -
methionine adenosyltransferase | ATP + H2O + L-Methionine → Diphosphate + Phosphate + S-Adenosyl-L-methionine | cytosol | 2.5.1.6 | - | -
cystathionine b-lyase | H2O + L-Cystathionine → Pyruvate + L-Homocysteine + Ammonium | cytosol | 4.4.1.8 | - | -

Subsystem: Methionine Metabolism